A KEGG organism pathway
Organism: Sinorhizobium sp. RAC02 (Prokaryotes > Bacteria > Alphaproteobacteria > Sinorhizobium)
Derived from the reference map by orthology, which does not show that the pathway is active here.

Reaction sequence 1:
1) L-Serine <=> O-Acetyl-L-serine. L-Serine + Acetyl-CoA <=> O-Acetyl-L-serine + CoA (R00586, EC 2.3.1.30). Catalysed by serine O-acetyltransferase: cysE (BSY16_3820), cysE (BSY16_1178), cysE (BSY16_5450).
2) O-Acetyl-L-serine + Hydrogen sulfide => L-Cysteine. O-Acetyl-L-serine + Hydrogen sulfide <=> L-Cysteine + Acetate (R00897, EC 2.5.1.47). Catalysed by cysteine synthase: cysK (BSY16_2826), BSY16_953.

Reaction sequence 2 (genes listed for only part of it):
1) L-Aspartate => 4-Phospho-L-aspartate. ATP + L-Aspartate <=> ADP + 4-Phospho-L-aspartate (R00480, EC 2.7.2.4). Catalysed by aspartate kinase: BSY16_3579.
2) 4-Phospho-L-aspartate => L-Aspartate 4-semialdehyde. L-Aspartate 4-semialdehyde + Orthophosphate + NADP+ <=> 4-Phospho-L-aspartate + NADPH + H+ (R02291, EC 1.2.1.11). Catalysed by aspartate-semialdehyde dehydrogenase: asd (BSY16_3197).
3) L-Aspartate 4-semialdehyde <=> L-Homoserine. L-Homoserine + NAD+ <=> L-Aspartate 4-semialdehyde + NADH + H+ (R01773, EC 1.1.1.3). Catalysed by homoserine dehydrogenase: BSY16_1250, BSY16_6261. Alternatively: L-Homoserine + NADP+ <=> L-Aspartate 4-semialdehyde + NADPH + H+ (R01775, EC 1.1.1.3). Catalysed by homoserine dehydrogenase: BSY16_1250, BSY16_6261.
4) L-Homoserine <=> O-Succinyl-L-homoserine. Succinyl-CoA + L-Homoserine <=> CoA + O-Succinyl-L-homoserine (R01777, EC 2.3.1.46). Catalysed by homoserine O-succinyltransferase/O-acetyltransferase: metA (BSY16_3344).
5) O-Succinyl-L-homoserine => L-Cystathionine. Reaction R03260. No gene is listed for this step.
6) From the product of step 3: L-Homoserine => O-Phospho-L-homoserine. Reaction R01771. No gene is listed for this step.
7) O-Phospho-L-homoserine => L-Cystathionine. Reaction R13363. No gene is listed for this step.
8) L-Cystathionine => L-Homocysteine. L-Cystathionine + H2O <=> L-Homocysteine + Ammonia + Pyruvate (R01286, EC 4.4.1.13). Catalysed by cysteine-S-conjugate beta-lyase: metC (BSY16_5977), metC (BSY16_1174).
9) L-Homocysteine => L-Methionine. 5-Methyltetrahydrofolate + L-Homocysteine <=> Tetrahydrofolate + L-Methionine (R00946, EC 2.1.1.13). Catalysed by 5-methyltetrahydrofolate--homocysteine methyltransferase: BSY16_776, metH (BSY16_3279), BSY16_755. Alternatively: 5-Methyltetrahydropteroyltri-L-glutamate + L-Homocysteine <=> Tetrahydropteroyltri-L-glutamate + L-Methionine (R04405, EC 2.1.1.14). Catalysed by 5-methyltetrahydropteroyltriglutamate--homocysteine methyltransferase: metE (BSY16_4316), BSY16_4525.

Reaction sequence 3 (genes listed for only part of it):
1) L-Methionine => S-Adenosyl-L-methionine. Orthophosphate + Diphosphate + S-Adenosyl-L-methionine <=> ATP + L-Methionine + H2O (R00177, EC 2.5.1.6). Catalysed by S-adenosylmethionine synthetase: metK (BSY16_2765).
2) S-Adenosyl-L-methionine => S-Adenosyl-L-homocysteine. S-Adenosyl-L-methionine + DNA cytosine <=> S-Adenosyl-L-homocysteine + 5-Methylcytosine in DNA (R04858, EC 2.1.1.37). Catalysed by DNA (cytosine-5)-methyltransferase 1: dcm (BSY16_193).
3) S-Adenosyl-L-homocysteine => L-Homocysteine. S-Adenosyl-L-homocysteine + H2O <=> Adenosine + L-Homocysteine (R00192, EC 3.13.2.1). Catalysed by adenosylhomocysteinase: ahcY (BSY16_3133).
4) L-Serine + L-Homocysteine => L-Cystathionine. Reaction R01290. No gene is listed for this step.

Further reactions:
  5'-Methylthioadenosine => 5-Methylthio-D-ribose. 5'-Methylthioadenosine + H2O <=> Adenine + 5-Methylthio-D-ribose (R01401, EC 3.2.2.9). Catalysed by adenosylhomocysteine nucleosidase: BSY16_2857.
  5'-Methylthioadenosine => S-Methyl-5-thio-D-ribose 1-phosphate. 5'-Methylthioadenosine + Orthophosphate <=> Adenine + S-Methyl-5-thio-D-ribose 1-phosphate (R01402, EC 2.4.2.28). Catalysed by purine-nucleoside/S-methyl-5'-thioadenosine phosphorylase / adenosine deaminase: BSY16_368.
  4-Methylthio-2-oxobutanoic acid => L-Methionine. 4-Methylthio-2-oxobutanoic acid + L-Glutamate <=> L-Methionine + 2-Oxoglutarate (R07396, EC 2.6.1.57). Catalysed by aromatic-amino-acid transaminase: BSY16_2866.
  S-Adenosyl-L-homocysteine => S-Ribosyl-L-homocysteine. S-Adenosyl-L-homocysteine + H2O <=> S-Ribosyl-L-homocysteine + Adenine (R00194, EC 3.2.2.9). Catalysed by adenosylhomocysteine nucleosidase: BSY16_2857.
  L-Methionine => Methanethiol. L-Methionine + H2O <=> Methanethiol + Ammonia + 2-Oxobutanoate (R00654, EC 4.4.1.11). Catalysed by methionine-gamma-lyase: BSY16_4318.
  Methanethiol => L-Methionine. O-Acetyl-L-homoserine + Methanethiol <=> L-Methionine + Acetate (R00651, EC 2.5.1.49). Catalysed by O-acetylhomoserine (thiol)-lyase: BSY16_5205, BSY16_1586.
  5'-Methylthioadenosine => 5'-S-Methyl-5'-thioinosine. 5'-Methylthioadenosine + H2O <=> 5'-S-Methyl-5'-thioinosine + Ammonia (R09660, EC 3.5.4.31). Catalysed by 5-methylthioadenosine/S-adenosylhomocysteine deaminase: BSY16_497, BSY16_5036.
  S-Adenosyl-L-methionine => N-Acyl-L-homoserine lactone + 5'-Methylthioadenosine. Acyl-[acyl-carrier protein] + S-Adenosyl-L-methionine <=> Acyl-carrier protein + 5'-Methylthioadenosine + N-Acyl-L-homoserine lactone (R08940, EC 2.3.1.184). Catalysed by acyl homoserine lactone synthase: BSY16_6089.
  S-Inosyl-L-homocysteine => S-Adenosyl-L-homocysteine. S-Adenosyl-L-homocysteine + H2O <=> S-Inosyl-L-homocysteine + Ammonia (R00193, EC 3.5.4.28). Catalysed by 5-methylthioadenosine/S-adenosylhomocysteine deaminase: BSY16_497, BSY16_5036.
  L-Homoserine => O-Acetyl-L-homoserine. Acetyl-CoA + L-Homoserine <=> CoA + O-Acetyl-L-homoserine (R01776, EC 2.3.1.31). Catalysed by homoserine O-succinyltransferase/O-acetyltransferase: metA.
  O-Acetyl-L-homoserine => L-Homocysteine. O-Acetyl-L-homoserine + Hydrogen sulfide <=> L-Homocysteine + Acetate (R01287, EC 2.5.1.49). Catalysed by O-acetylhomoserine (thiol)-lyase: BSY16_5205, BSY16_1586.
  O-Acetyl-L-homoserine => L-Homocysteine. O-Acetyl-L-homoserine + Thiosulfate + Thioredoxin + H+ <=> L-Homocysteine + Sulfite + Thioredoxin disulfide + Acetate (R02026). Catalysed by O-acetylhomoserine (thiol)-lyase: BSY16_5205, BSY16_1586.
  2-Oxobutanoate <=> (S)-2-Aminobutanoate. (S)-2-Aminobutanoate + 2-Oxoglutarate <=> 2-Oxobutanoate + L-Glutamate (R10991, EC 2.6.1.42). Catalysed by branched-chain amino acid aminotransferase: ilvE (BSY16_379), BSY16_1934.
  (S)-2-Aminobutanoate => gamma-L-Glutamyl-L-2-aminobutyrate. ATP + L-Glutamate + (S)-2-Aminobutanoate <=> ADP + Orthophosphate + gamma-L-Glutamyl-L-2-aminobutyrate (R10993, EC 6.3.2.2). Catalysed by glutamate---cysteine ligase: BSY16_2226.
  gamma-L-Glutamyl-L-2-aminobutyrate => Ophthalmate. ATP + gamma-L-Glutamyl-L-2-aminobutyrate + Glycine <=> ADP + Orthophosphate + Ophthalmate (R10994, EC 6.3.2.3). Catalysed by glutathione synthase: BSY16_5343, gshB (BSY16_2829).
  O-Succinyl-L-homoserine => L-Homocysteine. O-Succinyl-L-homoserine + Hydrogen sulfide <=> L-Homocysteine + Succinate (R01288, EC 2.5.1.-). Catalysed by O-succinylhomoserine sulfhydrylase: metZ (BSY16_2697).
  L-Cysteine <=> Pyruvate. L-Cysteine + H2O <=> Hydrogen sulfide + Pyruvate + Ammonia (R00782, EC 4.4.1.13). Catalysed by cysteine-S-conjugate beta-lyase: metC.
  3-Sulfino-L-alanine => 3-Sulfinylpyruvate. 3-Sulfino-L-alanine + 2-Oxoglutarate <=> 3-Sulfinylpyruvate + L-Glutamate (R02619, EC 2.6.1.1). Catalysed by aspartate aminotransferase: BSY16_3260, BSY16_4937, BSY16_391.
  Mercaptopyruvate => Pyruvate. Mercaptopyruvate + Thioredoxin <=> Hydrogen sulfide + Pyruvate + Thioredoxin disulfide (R03105, EC 2.8.1.2). Catalysed by thiosulfate/3-mercaptopyruvate sulfurtransferase: BSY16_951.
  L-Cysteine <=> Mercaptopyruvate. L-Cysteine + 2-Oxoglutarate <=> Mercaptopyruvate + Glutamate (R00896, EC 2.6.1.1). Catalysed by aspartate aminotransferase: BSY16_3260, BSY16_4937, BSY16_391.
  L-Cysteate <=> 3-Sulfopyruvate. L-Cysteate + 2-Oxoglutarate <=> 3-Sulfopyruvate + L-Glutamate (R02433, EC 2.6.1.1). Catalysed by aspartate aminotransferase: BSY16_3260, BSY16_4937, BSY16_391.
  L-Cystine => Thiocysteine. L-Cystine + H2O <=> Pyruvate + Ammonia + Thiocysteine (R02408, EC 4.4.1.13). Catalysed by cysteine-S-conjugate beta-lyase: metC.
  L-Serine => Dehydroalanine. L-Serine <=> Dehydroalanine + H2O (R00590, EC 4.3.1.17). Catalysed by L-serine dehydratase: BSY16_1291.
  O-Phospho-L-serine <=> 3-Phosphonooxypyruvate. O-Phospho-L-serine + 2-Oxoglutarate <=> 3-Phosphonooxypyruvate + L-Glutamate (R04173, EC 2.6.1.52). Catalysed by phosphoserine aminotransferase: BSY16_3952.
  3-Phosphonooxypyruvate <=> 3-Phospho-D-glycerate. 3-Phospho-D-glycerate + NAD+ <=> 3-Phosphonooxypyruvate + NADH + H+ (R01513, EC 1.1.1.95). Catalysed by D-3-phosphoglycerate dehydrogenase / 2-oxoglutarate reductase: BSY16_5620, BSY16_5999, serA (BSY16_3953).
  O-Phospho-L-serine => L-Cysteine. O-Phospho-L-serine + Hydrogen sulfide <=> L-Cysteine + Orthophosphate (R07274, EC 2.5.1.47). Catalysed by cysteine synthase: cysK, BSY16_953.
  (2R)-3-Sulfolactate <=> 3-Sulfopyruvate. (2R)-3-Sulfolactate + NAD+ <=> 3-Sulfopyruvate + NADH + H+ (R07136, EC 1.1.1.37). Catalysed by malate dehydrogenase: mdh (BSY16_3422).
  (2R)-3-Sulfolactate <=> 3-Sulfopyruvate. (2R)-3-Sulfolactate + NADP+ <=> 3-Sulfopyruvate + NADPH + H+ (R07137, EC 1.1.1.338). Catalysed by (2R)-3-sulfolactate dehydrogenase (NADP+): BSY16_4749.

Name of this pathway: Cysteine and methionine metabolism - Sinorhizobium sp. RAC02
KEGG pathway six00270
Class: Metabolism > Amino acid metabolism

Cysteine and methionine are sulfur-containing amino acids. Cysteine is synthesized from serine through different pathways in different organism groups. In bacteria and plants, cysteine is converted from serine (via acetylserine) by transfer of hydrogen sulfide. In animals, methionine-derived homocysteine is used as sulfur source and its condensation product with serine (cystathionine) is converted to cysteine. Cysteine is metabolized to pyruvate in multiple routes. Methionine is an essential amino acid, which animals cannot synthesize. In bacteria and plants, methionine is synthesized from aspartate. S-Adenosylmethionine (SAM), synthesized from methionine and ATP, is a methyl group donor in many important transfer reactions including DNA methylation for regulation of gene expression. SAM may also be used to regenerate methionine in the methionine salvage pathway.

Modules complete in this genome:
  Cysteine biosynthesis, serine => cysteine (M00021)
